Cardiolipin Biosynthesis CL(18:3(9Z,12Z,15Z)/20:0/20:0/20:4(5Z,8Z,11Z,14Z)) (SMP0086542, PW087561)

Organism: Caenorhabditis elegans
Category: Metabolic

Description:
Cardiolipin (CL) is an important component of the inner mitochondrial membrane where it constitutes about 20% of the total lipid composition. It is essential for the optimal function of numerous enzymes that are involved in mitochondrial energy metabolism (Wikipedia). Cardiolipin biosynthesis occurs mainly in the mitochondria, but there also exists an alternative synthesis route for CDP-diacylglycerol that takes place in the endoplasmic reticulum. This second route may supplement this pathway. All membrane-localized enzymes are coloured dark green in the image. First, dihydroxyacetone phosphate (or glycerone phosphate) from glycolysis is used by the cytosolic enzyme glycerol-3-phosphate dehydrogenase [NAD(+)] to synthesize sn-glycerol 3-phosphate. Second, the mitochondrial outer membrane enzyme glycerol-3-phosphate acyltransferase esterifies an acyl-group to the sn-1 position of sn-glycerol 3-phosphate to form 1-acyl-sn-glycerol 3-phosphate (lysophosphatidic acid or LPA). Third, the enzyme 1-acyl-sn-glycerol-3-phosphate acyltransferase converts LPA into phosphatidic acid (PA or 1,2-diacyl-sn-glycerol 3-phosphate) by esterifying an acyl-group to the sn-2 position of the glycerol backbone. PA is then transferred to the inner mitochondrial membrane to continue cardiolipin synthesis. Fourth, magnesium-dependent phosphatidate cytidylyltransferase catalyzes the conversion of PA into CDP-diacylglycerol. Fifth, CDP-diacylglycerol--glycerol-3-phosphate 3-phosphatidyltransferase synthesizes phosphatidylglycerophosphate (PGP). Sixth, phosphatidylglycerophosphatase and protein-tyrosine phosphatase dephosphorylates PGP to form phosphatidylglycerol (PG). Last, cardiolipin synthase catalyzes the synthesis of cardiolipin by transferring a phosphatidyl group from a second CDP-diacylglycerol to PG.

Reactions and transport:
1. NADH + Dihydroxyacetone phosphate + Hydrogen Ion => NAD + Glycerol 3-phosphate; catalysed by Glycerol-3-phosphate dehydrogenase [NAD(+)], cytoplasmic (gpdh-2)
2. alpha-Linolenoyl-CoA + Glycerol 3-phosphate => Coenzyme A + LPA(18:3(9Z,12Z,15Z)/0:0); catalysed by Probable glycerol-3-phosphate acyltransferase, mitochondrial (acl-6)
3. Eicosanoyl-CoA + LPA(18:3(9Z,12Z,15Z)/0:0) => Coenzyme A + PA(18:3(9Z,12Z,15Z)/20:0); catalysed by Putative 1-acyl-sn-glycerol-3-phosphate acyltransferase acl-1 (acl-1)
4. Transport: PA(18:3(9Z,12Z,15Z)/20:0) [Mitochondrial Outer Membrane] => PA(18:3(9Z,12Z,15Z)/20:0) [Mitochondrial Inner Membrane]
5. PA(18:3(9Z,12Z,15Z)/20:0) + Cytidine triphosphate => CDP-DG(18:3(9Z,12Z,15Z)/20:0) + Pyrophosphate; catalysed by Phosphatidate cytidylyltransferase (cdgs-1); EC 2.7.7.41
6. CDP-DG(18:3(9Z,12Z,15Z)/20:0) + Glycerol 3-phosphate => Cytidine monophosphate + PGP(18:3(9Z,12Z,15Z)/20:0); catalysed by CDP-diacylglycerol--glycerol-3-phosphate 3-phosphatidyltransferase (pgs-1); EC 2.7.8.5
7. Water + PGP(18:3(9Z,12Z,15Z)/20:0) => PG(18:3(9Z,12Z,15Z)/20:0) + Phosphate; catalysed by Uncharacterized protein (F13D11.3)
8. PG(18:3(9Z,12Z,15Z)/20:0) + CDP-DG(20:0/20:4(5Z,8Z,11Z,14Z)) => Cytidine monophosphate + CL(18:3(9Z,12Z,15Z)/20:0/20:0/20:4(5Z,8Z,11Z,14Z)); catalysed by Probable cardiolipin synthase (CMP-forming) (crls-1)

Linked pathways:
Glycolysis via Dihydroxyacetone phosphate

Proteins:
Probable glycerol-3-phosphate dehydrogenase 2 (gpdh-2, P34517); Probable cardiolipin synthase (CMP-forming) (crls-1, O01916); Uncharacterized protein (F13D11.3, Q19388); CDP-diacylglycerol--glycerol-3-phosphate 3-phosphatidyltransferase (pgs-1, Q9BL79); Phosphatidate cytidylyltransferase (cdgs-1, P53439); Putative 1-acyl-sn-glycerol-3-phosphate acyltransferase acl-1 (acl-1, Q93841); Probable glycerol-3-phosphate acyltransferase, mitochondrial (acl-6, Q22949)

Metabolites:
CDP-DG(18:3(9Z,12Z,15Z)/20:0); CDP-DG(20:0/20:4(5Z,8Z,11Z,14Z)); CL(18:3(9Z,12Z,15Z)/20:0/20:0/20:4(5Z,8Z,11Z,14Z)); Coenzyme A; Cytidine monophosphate; Cytidine triphosphate; Dihydroxyacetone phosphate; Eicosanoyl-CoA; Glycerol 3-phosphate; Hydrogen Ion; LPA(18:3(9Z,12Z,15Z)/0:0); NAD; NADH; PA(18:3(9Z,12Z,15Z)/20:0); PG(18:3(9Z,12Z,15Z)/20:0); PGP(18:3(9Z,12Z,15Z)/20:0); Phosphate; Pyrophosphate; Water; alpha-Linolenoyl-CoA